The Consensus Genome-Scale Metabolic Model of Yeast (hongzhonglu/digital_cell_course): Terpenoid backbone biosynthesis
Organism: Saccharomyces cerevisiae S288C
12 reactions and 8 genes.

1. hydroxymethylglutaryl CoA synthase, EC 2.3.3.10
   acetoacetyl-CoA + acetyl-CoA + H2O → 3-hydroxy-3-methylglutaryl-CoA + CoA + H+  (cytoplasm)
   Genes: ERG13
   Note: alternative MetaNetX ID MNXR100660 (PR #220)

2. hydroxymethylglutaryl CoA reductase, EC 1.1.1.34
   3-hydroxy-3-methylglutaryl-CoA + 2 H+ + 2 NADPH → (R)-mevalonate + CoA + 2 NADP(+)  (cytoplasm)
   Genes: HMG2 or HMG1
   Note: alternative MetaNetX ID MNXR100659 (PR #220)

3. mevalonate kinase (atp), EC 2.7.1.36
   (R)-mevalonate + ATP → (R)-5-phosphomevalonic acid + ADP + H+  (cytoplasm)
   Genes: ERG12

4. phosphomevalonate kinase, EC 2.7.4.2
   (R)-5-phosphomevalonic acid + ATP → (R)-5-diphosphomevalonic acid + ADP  (cytoplasm)
   Genes: ERG8

5. mevalonate pyrophoshate decarboxylase, EC 4.1.1.33
   (R)-5-diphosphomevalonic acid + ATP → ADP + CO2 + isopentenyl diphosphate + phosphate  (cytoplasm)
   Genes: MVD1

6. dimethylallyltranstransferase, EC 2.5.1.1, 2.5.1.10
   isopentenyl diphosphate + prenyl diphosphate(3-) → diphosphate + geranyl diphosphate  (cytoplasm)
   Genes: ERG20

7. geranyltranstransferase, EC 2.5.1.1, 2.5.1.10
   geranyl diphosphate + isopentenyl diphosphate → farnesyl diphosphate + diphosphate  (cytoplasm)
   Genes: ERG20

8. isopentenyl-diphosphate D-isomerase, EC 5.3.3.2
   isopentenyl diphosphate ⇌ prenyl diphosphate(3-)  (cytoplasm)
   Genes: IDI1

9. mevalonate kinase (ctp), EC 2.7.1.36
   (R)-mevalonate + CTP → (R)-5-phosphomevalonic acid + CDP + H+  (cytoplasm)
   Genes: ERG12

10. mevalonate kinase (gtp), EC 2.7.1.36
   (R)-mevalonate + GTP → (R)-5-phosphomevalonic acid + GDP + H+  (cytoplasm)
   Genes: ERG12

11. mevalonate kinase (UTP), EC 2.7.1.36
   (R)-mevalonate + UTP → (R)-5-phosphomevalonic acid + H+ + UDP  (cytoplasm)
   Genes: ERG12

12. hydroxymethylglutaryl CoA synthase, EC 2.3.3.10
   acetoacetyl-CoA + acetyl-CoA + H2O → 3-hydroxy-3-methylglutaryl-CoA + CoA + H+  (mitochondrion)
   Genes: ERG13

Genes: ERG20, HMG2, HMG1, ERG13, IDI1, ERG12, MVD1, ERG8